Phenylalanine metabolism in Planococcus faecalis
Subsystem of 1598147.0 (lanl/friendlyNets), a genome-scale metabolic model of Planococcus faecalis. It holds 4 reactions and 10 genes.
The model file names no subsystems; reactions are grouped by the subsystem or pathway that their identifiers have in BiGG, VMH, KEGG or MetaCyc, so a group may be only a fragment of its pathway.

1. 2-phenylacetamide amidohydrolase, EC 3.5.1.4
   2-Phenylacetamide + H2O + H+ ⇌ PACT + NH3  (cytosol)
   Genes: WP_071153345.1

2. acetaldehyde:NAD+ oxidoreductase (CoA-acetylating), EC 1.2.1.10
   Acetaldehyde + NAD + CoA ⇌ NADH + Acetyl-CoA + H+  (cytosol)
   Genes: WP_078080194.1 or WP_078080087.1

3. (S)-3-hydroxyacyl-CoA:NAD+ oxidoreductase, EC 1.1.1.157, 1.1.1.35
   (3S)-3-Hydroxyadipyl-CoA + NAD + 4 H+ ⇌ NADH + 3-Oxoadipyl-CoA  (cytosol)
   Genes: WP_071154137.1 or WP_071153854.1 or WP_078080100.1

4. L-Phenylalanine:2-oxoglutarate aminotransferase, EC 2.6.1.1, 2.6.1.5, 2.6.1.57
   2-Oxoglutarate + L-Phenylalanine ⇌ L-Glutamate + Phenylpyruvate  (cytosol)
   Genes: (WP_078080072.1 and WP_078080072.1) or WP_078080184.1 or WP_177167606.1 or WP_058384081.1

Genes: WP_071153345.1, WP_078080194.1, WP_078080087.1, WP_071154137.1, WP_071153854.1, WP_078080100.1, WP_078080072.1, WP_078080184.1, WP_177167606.1, WP_058384081.1